yeast-GEM (sys-bio/antimony): Thiamine metabolism
Organism: an organism or community that the file does not name
10 reactions and 5 genes.
The model file names no subsystems; reactions are grouped by the subsystem or pathway that their identifiers have in BiGG, VMH, KEGG or MetaCyc, so a group may be only a fragment of its pathway.

1. thiamin diphosphatase, EC 3.1.3.2
   2 H2O + TDP → H+ + 2 phosphate + thiamine  (extracellular)
   Genes: PHO3
   MetaNetX MNXR138860
   Note: MetaNetX ID curated (PR #220)

2. thiamin phosphatase, EC 3.1.3.2
   H2O + TMP → phosphate + thiamine  (extracellular)
   Genes: PHO3
   KEGG R02135; MetaNetX MNXR104823

3. 4-amino-5-hydroxymethyl-2-methylpyrimidine synthetase
   5'-phosphoribosyl-5-aminoimidazole → 4-amino-5-hydroxymethyl-2-methylpyrimidine + glycolaldehyde + H+ + phosphate  (cytoplasm)
   Genes: THI5
   MetaNetX MNXR95632
   Note: model.S(601,2491) curated (PR #222)

4. thiamin phosphatase
   H2O + TMP → phosphate + thiamine  (cytoplasm)
   Genes: DIA3
   KEGG R02135; MetaNetX MNXR104823

5. thiamine diphosphokinase, EC 2.7.6.2
   ATP + thiamine → AMP + H+ + TDP  (cytoplasm)
   Genes: THI80
   KEGG R00619; MetaNetX MNXR104886

6. thiamine-diphosphate kinase, EC 2.7.6.2
   ATP + TDP → ADP + thiamine(1+) triphosphate(4-)  (cytoplasm)
   Genes: THI80
   KEGG R00616; MetaNetX MNXR104888

7. thiaminase
   H2O + thiamine → 4-amino-5-hydroxymethyl-2-methylpyrimidine + 5-(2-hydroxyethyl)-4-methylthiazole + H+  (cytoplasm)
   KEGG R02133; MetaNetX MNXR104901

8. thiazole phosphate synthesis (ribose 5-phosphate)
   H+ + L-cysteine + L-glycine + O-acetyl-L-homoserine + ribose-5-phosphate → 4-methyl-5-(2-phosphonooxyethyl)thiazole + acetate + ammonium + CO2 + gamma-aminobutyrate + 3 H2O + pyruvate  (cytoplasm)
   MetaNetX MNXR104860

9. thiazole phosphate synthesis (xylulose 5-phosphate)
   D-xylulose 5-phosphate + H+ + L-cysteine + L-glycine + O-acetyl-L-homoserine → 4-methyl-5-(2-phosphonooxyethyl)thiazole + acetate + ammonium + CO2 + gamma-aminobutyrate + 3 H2O + pyruvate  (cytoplasm)
   MetaNetX MNXR104859

10. Thiamine thiazole synthase (Thiazole biosynthetic enzyme)
   L-glycine + NAD + Sulfur donor ⇌ 3 H2O + nicotinamide + ADP-5-ethyl-4-methylthiazole-2-carboxylate  (cytoplasm)
   Genes: THI4
   KEGG R10685; MetaNetX MNXR139808
   Note: added after new annotation (PR #142) | MetaNetX ID curated (PR #220)